A KEGG organism pathway
Organism: Tarenaya hassleriana (spider flower) (Eukaryotes > Plants > Eudicots > Caper family)
Projected from a reference pathway through KEGG orthologs, so not all of it need apply to this organism.

## Reaction sequence 1
1) D-Fructose 6-phosphate => D-Glucosamine 6-phosphate. L-Glutamine + D-Fructose 6-phosphate <=> L-Glutamate + D-Glucosamine 6-phosphate (R00768, EC 2.6.1.16). Catalysed by glutamine---fructose-6-phosphate transaminase (isomerizing): 104808730, 104821617.
2) D-Glucosamine 6-phosphate => N-Acetyl-D-glucosamine 6-phosphate. Acetyl-CoA + D-Glucosamine 6-phosphate <=> CoA + N-Acetyl-D-glucosamine 6-phosphate (R02058, EC 2.3.1.4). Catalysed by glucosamine-phosphate N-acetyltransferase: 104820979.
3) N-Acetyl-D-glucosamine 6-phosphate <=> N-Acetyl-alpha-D-glucosamine 1-phosphate (R08193, EC 5.4.2.3). Catalysed by phosphoacetylglucosamine mutase: 104814429.
4) N-Acetyl-alpha-D-glucosamine 1-phosphate => UDP-N-acetyl-alpha-D-glucosamine. UTP + N-Acetyl-alpha-D-glucosamine 1-phosphate <=> Diphosphate + UDP-N-acetyl-alpha-D-glucosamine (R00416, EC 2.7.7.23). Catalysed by UDP-N-acetylglucosamine/UDP-N-acetylgalactosamine diphosphorylase: 104798559, 104814353.

## Reaction sequence 2
1) alpha-D-Glucose => alpha-D-Glucose 6-phosphate. ATP + alpha-D-Glucose <=> ADP + alpha-D-Glucose 6-phosphate (R01786, EC 2.7.1.1). Catalysed by hexokinase: 104804004, 104804544, 104811184, 104814575.
2) alpha-D-Glucose 6-phosphate => D-Glucose 1-phosphate. D-Glucose 1-phosphate <=> alpha-D-Glucose 6-phosphate (R00959, EC 5.4.2.2). Catalysed by phosphoglucomutase: 104811497, 104822997.
3) D-Glucose 1-phosphate => UDP-glucose. UTP + D-Glucose 1-phosphate <=> Diphosphate + UDP-glucose (R00289, EC 2.7.7.64, 2.7.7.9). Catalysed by UTP--glucose-1-phosphate uridylyltransferase: 104802909, 104820859; UDP-sugar pyrophosphorylase: 104808371.

## Reaction sequence 3
1) UDP-glucose => UDP-glucuronate. UDP-glucose + H2O + 2 NAD+ <=> UDP-glucuronate + 2 NADH + 2 H+ (R00286, EC 1.1.1.22). Catalysed by UDPglucose 6-dehydrogenase: 104805508, 104809171, 104818338, 104821007, 104822019, 104823891.
2) UDP-glucuronate => UDP-D-xylose. UDP-glucuronate <=> UDP-D-xylose + CO2 (R01384, EC 4.1.1.35). Catalysed by UDP-glucuronate decarboxylase: 104798839, 104799450, 104800000, 104800650, 104802173, 104805404, 104807015, 104810790; UDP-apiose/xylose synthase: 104799528, 104810889, 104815733, 104826402.
3) UDP-D-xylose <=> UDP-L-arabinose. UDP-L-arabinose <=> UDP-D-xylose (R01473, EC 5.1.3.5). Catalysed by UDP-arabinose 4-epimerase: 104806245, 104812693, 104814338.

## Reaction sequence 4
1) UDP-glucose => UDP-4-dehydro-6-deoxy-D-glucose. UDP-glucose <=> UDP-4-dehydro-6-deoxy-D-glucose + H2O (R00293, EC 4.2.1.76). Catalysed by UDP-glucose 4,6-dehydratase: 104808084, 104810424, 104812303, 104822576.
2) UDP-4-dehydro-6-deoxy-D-glucose <=> UDP-4-keto-rhamnose (R08704, EC 1.1.1.-, 5.1.3.-). Catalysed by 3,5-epimerase/4-reductase: 104809430, 104823569.
3) UDP-4-keto-rhamnose => UDP-L-rhamnose. UDP-4-keto-rhamnose + NADPH + H+ <=> UDP-L-rhamnose + NADP+ (R08705, EC 1.1.1.-). Catalysed by 3,5-epimerase/4-reductase: 104809430, 104823569.

## Reaction sequence 5
1) myo-Inositol => D-Glucuronate. myo-Inositol + Oxygen <=> D-Glucuronate + H2O (R01184, EC 1.13.99.1). Catalysed by inositol oxygenase: 104805124, 104811729, 104814581.
2) D-Glucuronate => D-Glucuronate 1-phosphate. ATP + D-Glucuronate <=> ADP + D-Glucuronate 1-phosphate (R01476, EC 2.7.1.43). Catalysed by glucuronokinase: 104821096.
3) D-Glucuronate 1-phosphate => UDP-glucuronate. UTP + D-Glucuronate 1-phosphate <=> Diphosphate + UDP-glucuronate (R01381, EC 2.7.7.64). Catalysed by UDP-sugar pyrophosphorylase: 104808371.

## Reaction sequence 6
1) D-Mannose => D-Mannose 6-phosphate. ATP + D-Mannose <=> ADP + D-Mannose 6-phosphate (R01326, EC 2.7.1.1). Catalysed by hexokinase: 104804004, 104804544, 104811184, 104814575.
2) D-Mannose 6-phosphate <=> D-Mannose 1-phosphate (R01818, EC 5.4.2.8). Catalysed by phosphomannomutase: 104817282, 104827595.
3) D-Mannose 1-phosphate => GDP-mannose. GTP + D-Mannose 1-phosphate <=> Diphosphate + GDP-mannose (R00885, EC 2.7.7.13). Catalysed by mannose-1-phosphate guanylyltransferase: 104805421, 104806548, 104810049, 104813854, 104824291.

## Reaction sequence 7
1) L-Arabinose => beta-L-Arabinose 1-phosphate. ATP + L-Arabinose <=> ADP + beta-L-Arabinose 1-phosphate (R01754, EC 2.7.1.46). Catalysed by L-arabinokinase: 104802597, 104810997, 104820278.
2) beta-L-Arabinose 1-phosphate => UDP-L-arabinose. UTP + beta-L-Arabinose 1-phosphate <=> Diphosphate + UDP-L-arabinose (R03077, EC 2.7.7.64). Catalysed by UDP-sugar pyrophosphorylase: 104808371.

## Reaction sequence 8
1) GDP-mannose => GDP-4-dehydro-6-deoxy-D-mannose. GDP-mannose <=> GDP-4-dehydro-6-deoxy-D-mannose + H2O (R00888, EC 4.2.1.47). Catalysed by GDPmannose 4,6-dehydratase: 104821321, 104826596.
2) GDP-4-dehydro-6-deoxy-D-mannose => GDP-L-fucose. GDP-L-fucose + NADP+ <=> GDP-4-dehydro-6-deoxy-D-mannose + NADPH + H+ (R05692, EC 1.1.1.271). Catalysed by GDP-L-fucose synthase: 104812192.

## Reaction sequence 9
1) L-Fucose => L-Fucose 1-phosphate. ATP + L-Fucose <=> ADP + L-Fucose 1-phosphate (R03161, EC 2.7.1.52). Catalysed by fucokinase / fucose-1-phosphate guanylyltransferase: 104815884.
2) L-Fucose 1-phosphate => GDP-L-fucose. GTP + L-Fucose 1-phosphate <=> Diphosphate + GDP-L-fucose (R01951, EC 2.7.7.30). Catalysed by fucokinase / fucose-1-phosphate guanylyltransferase: 104815884.

## Reaction sequence 10 (genes listed for only part of it)
1) D-Ribulose 5-phosphate => D-Arabinose 5-phosphate. D-Arabinose 5-phosphate <=> D-Ribulose 5-phosphate (R01530, EC 5.3.1.13). Catalysed by arabinose-5-phosphate isomerase: 104825258.
2) D-Arabinose 5-phosphate => 3-Deoxy-D-manno-octulosonate 8-phosphate. 3-Deoxy-D-manno-octulosonate 8-phosphate + Orthophosphate <=> Phosphoenolpyruvate + D-Arabinose 5-phosphate + H2O (R03254, EC 2.5.1.55). Catalysed by 2-dehydro-3-deoxyphosphooctonate aldolase (KDO 8-P synthase): 104812380, 104813606.
3) 3-Deoxy-D-manno-octulosonate 8-phosphate => 3-Deoxy-D-manno-octulosonate. Reaction R03350. No gene is listed for this step.
4) 3-Deoxy-D-manno-octulosonate => CMP-3-deoxy-D-manno-octulosonate. CTP + 3-Deoxy-D-manno-octulosonate <=> Diphosphate + CMP-3-deoxy-D-manno-octulosonate (R03351, EC 2.7.7.38). Catalysed by 3-deoxy-manno-octulosonate cytidylyltransferase (CMP-KDO synthetase): 104818073.

## Further reactions
  D-Fructose 6-phosphate <=> D-Mannose 6-phosphate. D-Mannose 6-phosphate <=> D-Fructose 6-phosphate (R00772, EC 5.3.1.8). Catalysed by mannose-6-phosphate isomerase: 104805568, 104808353, 104820945.
  N-Acetyl-alpha-D-galactosamine 1-phosphate => UDP-N-acetyl-D-galactosamine. UTP + N-Acetyl-alpha-D-galactosamine 1-phosphate <=> Diphosphate + UDP-N-acetyl-D-galactosamine (R10183, EC 2.7.7.83). Catalysed by UDP-N-acetylglucosamine/UDP-N-acetylgalactosamine diphosphorylase: 104798559, 104814353.
  N-Acetyl-D-glucosamine => N-Acetyl-D-glucosamine 6-phosphate. ATP + N-Acetyl-D-glucosamine <=> ADP + N-Acetyl-D-glucosamine 6-phosphate (R01201, EC 2.7.1.59). Catalysed by N-acetylglucosamine kinase: 104798598.
  alpha-D-Galactose 1-phosphate => UDP-alpha-D-galactose. UDP-glucose + alpha-D-Galactose 1-phosphate <=> D-Glucose 1-phosphate + UDP-alpha-D-galactose (R00955, EC 2.7.7.12). Catalysed by UDPglucose--hexose-1-phosphate uridylyltransferase: 104827270.
  UDP-glucuronate <=> UDP-D-galacturonate (R01385, EC 5.1.3.6). Catalysed by UDP-glucuronate 4-epimerase: 104801479, 104803522, 104804801, 104808695, 104813267, 104813858, 104814110, 104817244.
  UDP-glucose <=> UDP-alpha-D-galactose (R00291, EC 5.1.3.2). Catalysed by UDP-glucose 4-epimerase: 104809329, 104809414, 104815119, 104817634, 104818090.
  D-Glucose 1-phosphate => ADP-glucose. ATP + D-Glucose 1-phosphate <=> Diphosphate + ADP-glucose (R00948, EC 2.7.7.27). Catalysed by glucose-1-phosphate adenylyltransferase: 104800939, 104807741, 104808827, 104814141, 104822303, 104825923.
  GDP-mannose <=> GDP-L-galactose (R00889, EC 5.1.3.18). Catalysed by GDP-D-mannose 3', 5'-epimerase: 104818631, 104821677.
  GDP-mannose <=> GDP-L-gulose (R07672, EC 5.1.3.18). Catalysed by GDP-D-mannose 3', 5'-epimerase: 104818631, 104821677.
  alpha-D-Glucose 6-phosphate <=> D-Fructose 6-phosphate (R13199, EC 5.3.1.9). Catalysed by glucose-6-phosphate isomerase: 104798643, 104800044, 104806836.
  UDP-glucose => UDP-6-sulfoquinovose. UDP-glucose + Sulfite <=> UDP-6-sulfoquinovose + H2O (R05775, EC 3.13.1.1). Catalysed by UDP-sulfoquinovose synthase: 104818573.
  UDP-glucuronate => UDP-apiose. UDP-glucuronate <=> UDP-apiose + CO2 (R01386). Catalysed by UDP-apiose/xylose synthase: 104799528, 104810889, 104815733, 104826402.
  UDP-L-arabinose <=> UDP-L-arabinofuranose (R09009, EC 5.4.99.30). Catalysed by reversibly glycosylated polypeptide / UDP-arabinopyranose mutase: 104802982, 104810630, 104816723, 104820988, 104827131, 104827179.
  D-Fructose => D-Fructose 6-phosphate. ATP + D-Fructose <=> ADP + D-Fructose 6-phosphate (R00760, EC 2.7.1.1, 2.7.1.4). Catalysed by hexokinase: 104804004, 104804544, 104811184, 104814575; fructokinase: 104798731, 104800894, 104803759, 104805607, 104806478, 104826198.
  D-Glucosamine => D-Glucosamine 6-phosphate. ATP + D-Glucosamine <=> ADP + D-Glucosamine 6-phosphate (R01961, EC 2.7.1.1). Catalysed by hexokinase: 104804004, 104804544, 104811184, 104814575.
  D-Galacturonate => 1-Phospho-alpha-D-galacturonate. ATP + D-Galacturonate <=> ADP + 1-Phospho-alpha-D-galacturonate (R01980, EC 2.7.1.44). Catalysed by galacturonokinase: 104826954.
  N-Acetyl-D-galactosamine => N-Acetyl-alpha-D-galactosamine 1-phosphate. N-Acetyl-D-galactosamine + ATP <=> N-Acetyl-alpha-D-galactosamine 1-phosphate + ADP (R08967, EC 2.7.1.157). Catalysed by N-acetylgalactosamine kinase: 104818876.

Name of this pathway: Biosynthesis of nucleotide sugars - Tarenaya hassleriana (spider flower)
KEGG pathway thj01250
Class: Pathway map

## Modules complete in this genome
  UDP-Glc biosynthesis, Glc => UDP-Glc (M00549)
  UDP-GlcNAc biosynthesis, eukaryotes, Fru-6P => UDP-GlcNAc (M00892)
  UDP-L-Ara biosynthesis, L-Ala => UDP-L-Ala (M00998)
  GDP-L-Fuc biosynthesis, GDP-Man => GDP-L-Fuc (M01016)
  UDP-Xyl/L-Ara biosynthesis, UDP-Glc => UDP-Xyl => UDP-L-Ala (M00997)
  UDP-GlcA/GalA biosynthesis, UDP-Glc => UDP-GlcA => UDP-GalA (M00999)
  UDP-L-Rha biosynthesis, UDP-Glc => UDP-L-Rha (M01021)
  UDP-GlcA biosynthesis, myo-inositol => GlcA => UDP-GlcA (M00994)
  UDP-GlcNAc biosynthesis, GlcNAc => UDP-GlcNAc (M01003)
  GDP-Man biosynthesis, Man => GDP-Man (M01015)
  GDP-L-Fuc biosynthesis, L-Fuc => GDP-L-Fuc (M01001)
  GDP-Man biosynthesis, Fru-6P => GDP-Man (M01000)
